Pathway: Carbon metabolism - Chlamydophila parapsittaci
KEGG pathway cpaa01200
Organism: Chlamydophila parapsittaci (Prokaryotes > Bacteria > Chlamydiota > Chlamydia)
Derived from the reference map by orthology, which does not show that the pathway is active here.
Only part of this genome's gene assignments is listed here.
Class: Pathway map

Pentose phosphate pathway, oxidative phase, glucose-6P => ribulose-5P (module M00006, complete in this genome)
1) beta-D-Glucose 6-phosphate => D-Glucono-1,5-lactone 6-phosphate. beta-D-Glucose 6-phosphate + NADP+ <=> D-Glucono-1,5-lactone 6-phosphate + NADPH + H+ (R02736, EC 1.1.1.363, 1.1.1.49). Catalysed by glucose-6-phosphate 1-dehydrogenase: FI836_00350. Alternatively: beta-D-Glucose 6-phosphate + NAD+ <=> D-Glucono-1,5-lactone 6-phosphate + NADH + H+ (R10907, EC 1.1.1.363). Catalysed by glucose-6-phosphate 1-dehydrogenase: FI836_00350.
2) D-Glucono-1,5-lactone 6-phosphate => 6-Phospho-D-gluconate. D-Glucono-1,5-lactone 6-phosphate + H2O <=> 6-Phospho-D-gluconate (R02035, EC 3.1.1.31). Catalysed by 6-phosphogluconolactonase: pgl (FI836_00345).
3) 6-Phospho-D-gluconate => D-Ribulose 5-phosphate. 6-Phospho-D-gluconate + NADP+ <=> D-Ribulose 5-phosphate + CO2 + NADPH + H+ (R01528, EC 1.1.1.44). Catalysed by 6-phosphogluconate dehydrogenase: gnd (FI836_04915). Alternatively: 6-Phospho-D-gluconate + NAD+ <=> D-Ribulose 5-phosphate + CO2 + NADH + H+ (R10221, EC 1.1.1.343). Catalysed by 6-phosphogluconate dehydrogenase: gnd.

Citrate cycle, second carbon oxidation, 2-oxoglutarate => oxaloacetate (module M00011, complete in this genome)
1) 2-Oxoglutarate + Enzyme N6-(lipoyl)lysine => [Dihydrolipoyllysine-residue succinyltransferase] S-succinyldihydrolipoyllysine. Reaction R00621 then R03316 or R01700.
2) [Dihydrolipoyllysine-residue succinyltransferase] S-succinyldihydrolipoyllysine => Succinyl-CoA + Enzyme N6-(dihydrolipoyl)lysine. Succinyl-CoA + Enzyme N6-(dihydrolipoyl)lysine <=> CoA + [Dihydrolipoyllysine-residue succinyltransferase] S-succinyldihydrolipoyllysine (R02570, EC 2.3.1.61). Catalysed by 2-oxoglutarate dehydrogenase E2 component (dihydrolipoamide succinyltransferase): sucB (FI836_04855).
3) Enzyme N6-(dihydrolipoyl)lysine => Enzyme N6-(lipoyl)lysine. Enzyme N6-(dihydrolipoyl)lysine + NAD+ <=> Enzyme N6-(lipoyl)lysine + NADH + H+ (R07618, EC 1.8.1.4). Catalysed by dihydrolipoyl dehydrogenase: lpdA (FI836_02280).
4) Succinyl-CoA <=> Succinate. ATP + Succinate + CoA <=> ADP + Orthophosphate + Succinyl-CoA (R00405, EC 6.2.1.5). Catalysed by succinyl-CoA synthetase alpha subunit: sucD (FI836_01510); succinyl-CoA synthetase beta subunit: sucC (FI836_01515).
5) Succinate <=> Fumarate. Quinone + Succinate <=> Hydroquinone + Fumarate (R02164, EC 1.3.5.1). Catalysed by succinate dehydrogenase flavoprotein subunit: sdhA (FI836_02460); succinate dehydrogenase iron-sulfur subunit: sdhB (FI836_02455).
6) Fumarate <=> (S)-Malate. (S)-Malate <=> Fumarate + H2O (R01082, EC 4.2.1.2). Catalysed by fumarate hydratase, class II: fumC (FI836_01320).
7) (S)-Malate <=> Oxaloacetate. (S)-Malate + NAD+ <=> Oxaloacetate + NADH + H+ (R00342, EC 1.1.1.37). Catalysed by malate dehydrogenase: FI836_01245.

Glycolysis, core module involving three-carbon compounds (module M00002, complete in this genome)
1) Glycerone phosphate <=> D-Glyceraldehyde 3-phosphate. Reaction R01015.
2) D-Glyceraldehyde 3-phosphate <=> 3-Phospho-D-glyceroyl phosphate. D-Glyceraldehyde 3-phosphate + Orthophosphate + NAD+ <=> 3-Phospho-D-glyceroyl phosphate + NADH + H+ (R01061, EC 1.2.1.12). Catalysed by glyceraldehyde 3-phosphate dehydrogenase (phosphorylating): gap (FI836_03295).
3) 3-Phospho-D-glyceroyl phosphate <=> 3-Phospho-D-glycerate. Reaction R01512.
4) 3-Phospho-D-glycerate <=> 2-Phospho-D-glycerate. 2-Phospho-D-glycerate <=> 3-Phospho-D-glycerate (R01518, EC 5.4.2.11). Catalysed by 2,3-bisphosphoglycerate-dependent phosphoglycerate mutase: FI836_02125.
5) 2-Phospho-D-glycerate <=> Phosphoenolpyruvate. 2-Phospho-D-glycerate <=> Phosphoenolpyruvate + H2O (R00658, EC 4.2.1.11). Catalysed by enolase 1/2/3: eno (FI836_02430).
6) Phosphoenolpyruvate => Pyruvate. ATP + Pyruvate <=> ADP + Phosphoenolpyruvate (R00200, EC 2.7.1.40). Catalysed by pyruvate kinase: pyk (FI836_00945).

Pentose phosphate pathway, non-oxidative phase, fructose-6P => ribose-5P (module M00007, complete in this genome)
1) D-Fructose 6-phosphate + D-Glyceraldehyde 3-phosphate <=> D-Erythrose 4-phosphate + D-Xylulose 5-phosphate. Reaction R01067.
2) D-Erythrose 4-phosphate + D-Fructose 6-phosphate <=> Sedoheptulose 7-phosphate + D-Glyceraldehyde 3-phosphate. Sedoheptulose 7-phosphate + D-Glyceraldehyde 3-phosphate <=> D-Erythrose 4-phosphate + D-Fructose 6-phosphate (R08575, EC 2.2.1.2). Catalysed by transaldolase: tal (FI836_01015).
3) Sedoheptulose 7-phosphate + D-Glyceraldehyde 3-phosphate <=> D-Ribose 5-phosphate + D-Xylulose 5-phosphate. Reaction R01641.
4) D-Xylulose 5-phosphate <=> D-Ribulose 5-phosphate. D-Ribulose 5-phosphate <=> D-Xylulose 5-phosphate (R01529, EC 5.1.3.1). Catalysed by ribulose-phosphate 3-epimerase: rpe (FI836_00405).
5) D-Ribulose 5-phosphate <=> D-Ribose 5-phosphate. D-Ribose 5-phosphate <=> D-Ribulose 5-phosphate (R01056, EC 5.3.1.6). Catalysed by ribose 5-phosphate isomerase A: rpiA (FI836_00745).

Further reactions
* Acetyl-CoA => Malonyl-CoA. ATP + Acetyl-CoA + HCO3- <=> ADP + Orthophosphate + Malonyl-CoA (R00742, EC 6.4.1.2). Catalysed by acetyl-CoA carboxylase, biotin carboxylase subunit: accC (FI836_00420); acetyl-CoA carboxylase carboxyl transferase subunit beta: FI836_04465; acetyl-CoA carboxylase biotin carboxyl carrier protein: accB (FI836_00415).
* Glycine => Ammonia. Glycine + Tetrahydrofolate + NAD+ <=> 5,10-Methylenetetrahydrofolate + Ammonia + CO2 + NADH + H+ (R01221, EC 1.4.1.27). Catalysed by dihydrolipoyl dehydrogenase: lpdA.
* 10-Formyltetrahydrofolate => 5,10-Methenyltetrahydrofolate. 5,10-Methenyltetrahydrofolate + H2O <=> 10-Formyltetrahydrofolate + H+ (R01655, EC 3.5.4.9). Catalysed by methylenetetrahydrofolate dehydrogenase (NADP+) / methenyltetrahydrofolate cyclohydrolase: folD (FI836_04995).
* 5,10-Methenyltetrahydrofolate => 5,10-Methylenetetrahydrofolate. 5,10-Methylenetetrahydrofolate + NADP+ <=> 5,10-Methenyltetrahydrofolate + NADPH (R01220, EC 1.5.1.5). Catalysed by methylenetetrahydrofolate dehydrogenase (NADP+) / methenyltetrahydrofolate cyclohydrolase: folD.
* Dihydrolipoylprotein => Lipoylprotein. Dihydrolipoylprotein + NAD+ <=> Lipoylprotein + NADH + H+ (R03815, EC 1.8.1.4). Catalysed by dihydrolipoyl dehydrogenase: lpdA.
* Pyruvate => Acetyl-CoA. Pyruvate + CoA + NAD+ <=> Acetyl-CoA + CO2 + NADH + H+ (R00209, EC 1.2.1.104). Catalysed by pyruvate dehydrogenase E1 component subunit alpha: pdhA (FI836_00030); pyruvate dehydrogenase E1 component subunit beta: FI836_00025; dihydrolipoyl dehydrogenase: lpdA; pyruvate dehydrogenase E2 component (dihydrolipoyllysine-residue acetyltransferase): FI836_00020.
* 2-Oxoglutarate => Succinyl-CoA. 2-Oxoglutarate + CoA + NAD+ <=> Succinyl-CoA + CO2 + NADH + H+ (R08549, EC 1.2.1.105). Catalysed by dihydrolipoyl dehydrogenase: lpdA; 2-oxoglutarate dehydrogenase E2 component (dihydrolipoamide succinyltransferase): sucB.

Modules complete in this genome
* Citrate cycle, second carbon oxidation, 2-oxoglutarate => oxaloacetate (M00011)
* Glycolysis, core module involving three-carbon compounds (M00002)
* Pentose phosphate pathway, oxidative phase, glucose-6P => ribulose-5P (M00006)
* Pentose phosphate pathway, non-oxidative phase, fructose-6P => ribose-5P (M00007)
* Pyruvate oxidation, pyruvate => acetyl-CoA (M00307)
